Organism: Escherichia coli
Category: Metabolic

Summary
Phospholipids are membrane components in E. coli. The major phospholipids of E. coli are phosphatidylethanolamine, phosphatidylglycerol and cardiolipin. All phospholipids contain sn-glycerol-3-phosphate esterified with fatty acids at the sn-1 and sn-2 positions. The reaction starts from a glycerone phosphate (dihydroxyacetone phosphate) produced in glycolysis. The glycerone phosphate is transformed to a sn-glycerol 3-phosphate (glycerol 3 phosphate) by NADPH driven glycerol-3-phosphate dehydrogenase. Sn-glycerol 3-phosphate is transformed to a 1-acyl-sn-glycerol 3-phosphate(1-oleyl-2-lyso-phosphatidate , 1-palmitoylglycerol 3-phosphate , 1-stearoyl-sn-glycerol 3-phosphate). This can be achieve by a sn-glycerol-3-phosphate 1-0-acyltransferase that interacts either with a long-chain acyl-CoA or with an acyl-[acp]. The 1-acyl-sn-glycerol 3-phosphate is transformed into a 1,2-diacyl-sn-glycerol 3-phosphate through a 1-acylglycerol-3-phosphate O-acyltransferase. This compound is then converted into a CPD-diacylglycerol through a CTP (phosphatidate cytididyltransferase. CPD-diacylglycerol can be transformed either to a L-1-phosphatidylserine or a L-1-phosphatidylglycerol-phosphate through a phosphatidylserine synthase or a phosphatidylglycerophosphate synthase respectively. The L-1-phosphatidylserine transforms into L-1-phosphatidylethanolamine through a phosphatidylserine decarboxylase, o the other hand L-1-phosphatidylglycerol-phosphate gets transformed into a L-1-phosphatidyl-glycerol through a phosphatidylglycerophosphatase. These 2 products combines produce a cardiolipin and a ethanolamine. The L-1 phosphatidyl-glycerol can also interact with cardiolipin synthase resulting in a glycerol and a cardiolipin.

References
PMID 26443744

Pathway: Phospholipid Biosynthesis CL(14:1(9Z)/14:1(9Z)/16:1(9Z)/18:0) (PW759891)